A KEGG organism pathway
Organism: Vibrio parahaemolyticus RIMD 2210633 (Prokaryotes > Bacteria > other Gammaproteobacteria > Vibrio)
Projected from a reference pathway through KEGG orthologs, so not all of it need apply to this organism.

Genes:
- VP2552: DNA mismatch repair protein MutS [K03555]
- VP2819: DNA mismatch repair protein MutL [K03572]
- VP0518: DNA mismatch repair protein MutH [K03573]
- VP3013: DNA helicase II [K03657; EC 5.6.2.4]
- VP1301: exodeoxyribonuclease I [K01141; EC 3.1.11.1]
- VP0615: exodeoxyribonuclease VII, large subunit [K03601; EC 3.1.11.6]
- VP0688: exodeoxyribonuclease, small subunit [K03602; EC 3.1.11.6]
- VP0511: single-stranded-DNA-specific exonuclease RecJ [K07462; EC 3.1.-.-]
- VP2709: single-strand binding protein [K03111]
- VP2303: DNA polymerase III, alpha subunit [K02337; EC 2.7.7.7]
- VP0012: DNA polymerase III, beta chain [K02338; EC 2.7.7.7]
- VP2179: DNA polymerase III, subunits gamma and tau [K02343; EC 2.7.7.7]
- VP0725: DNA polymerase III, delta subunit [K02340; EC 2.7.7.7]
- VP2048: DNA polymerase III, delta prime subunit [K02341; EC 2.7.7.7]
- VP1724: putative DNA polymerase III, epsilon subunit [K02342; EC 2.7.7.7]
- VP1903: putative DNA polymerase III, epsilon subunit [K02342; EC 2.7.7.7]
- VP2292: DNA polymerase III, epsilon subunit [K02342; EC 2.7.7.7]
- VP2877: putative DNA polymerase III, epsilon subunit [K02342; EC 2.7.7.7]
- VPA0074: putative DNA polymerase III, epsilon subunit [K02342; EC 2.7.7.7]
- VPA0793: hypothetical protein [K02342; EC 2.7.7.7]
- VP2645: DNA polymerase III, chi subunit [K02339; EC 2.7.7.7]
- VP2442: DNA polymerase III, psi subunit [K02344; EC 2.7.7.7]
- VP0800: DNA ligase [K01972; EC 6.5.1.2]
- VP2742: DNA adenine methylase [K06223; EC 2.1.1.72]

The pathway described above: Mismatch repair - Vibrio parahaemolyticus RIMD 2210633
KEGG pathway vpa03430
Class: Genetic Information Processing > Replication and repair

DNA mismatch repair (MMR) is a highly conserved biological pathway that plays a key role in maintaining genomic stability. MMR corrects DNA mismatches generated during DNA replication, thereby preventing mutations from becoming permanent in dividing cells. MMR also suppresses homologous recombination and was recently shown to play a role in DNA damage signaling. Defects in MMR are associated with genome-wide instability, predisposition to certain types of cancer including HNPCC, resistance to certain chemotherapeutic agents, and abnormalities in meiosis and sterility in mammalian systems. The Escherichia coli MMR pathway has been extensively studied and is well characterized. In E. coli, the mismatch-activated MutS-MutL-ATP complex licenses MutH to incise the nearest unmethylated GATC sequence. UvrD and an exonuclease generate a gap. This gap is filled by pol III and DNA ligase. The GATC sites are then methylated by Dam. Several human MMR proteins have been identified based on their homology to E. coli MMR proteins. These include human homologs of MutS and MutL. Although E. coli MutS and MutL proteins are homodimers, human MutS and MutL homologs are heterodimers. The role of hemimethylated dGATC sites as a signal for strand discrimination is not conserved from E. coli to human. Human MMR is presumed to be nick-directed in vivo, and is thought to discriminate daughter and template strands using a strand-specific nick.
